# Cardiolipin Biosynthesis CL(14:0/18:0/18:0/20:3(8Z,11Z,14Z)) (SMP0082998, PW084016)

Organism: Caenorhabditis elegans
Category: Metabolite Pathway / Metabolic

## Summary
Cardiolipin (CL) is an important component of the inner mitochondrial membrane where it constitutes about 20% of the total lipid composition. It is essential for the optimal function of numerous enzymes that are involved in mitochondrial energy metabolism (Wikipedia). Cardiolipin biosynthesis occurs mainly in the mitochondria, but there also exists an alternative synthesis route for CDP-diacylglycerol that takes place in the endoplasmic reticulum. This second route may supplement this pathway. All membrane-localized enzymes are coloured dark green in the image. First, dihydroxyacetone phosphate (or glycerone phosphate) from glycolysis is used by the cytosolic enzyme glycerol-3-phosphate dehydrogenase [NAD(+)] to synthesize sn-glycerol 3-phosphate. Second, the mitochondrial outer membrane enzyme glycerol-3-phosphate acyltransferase esterifies an acyl-group to the sn-1 position of sn-glycerol 3-phosphate to form 1-acyl-sn-glycerol 3-phosphate (lysophosphatidic acid or LPA). Third, the enzyme 1-acyl-sn-glycerol-3-phosphate acyltransferase converts LPA into phosphatidic acid (PA or 1,2-diacyl-sn-glycerol 3-phosphate) by esterifying an acyl-group to the sn-2 position of the glycerol backbone. PA is then transferred to the inner mitochondrial membrane to continue cardiolipin synthesis. Fourth, magnesium-dependent phosphatidate cytidylyltransferase catalyzes the conversion of PA into CDP-diacylglycerol. Fifth, CDP-diacylglycerol--glycerol-3-phosphate 3-phosphatidyltransferase synthesizes phosphatidylglycerophosphate (PGP). Sixth, phosphatidylglycerophosphatase and protein-tyrosine phosphatase dephosphorylates PGP to form phosphatidylglycerol (PG). Last, cardiolipin synthase catalyzes the synthesis of cardiolipin by transferring a phosphatidyl group from a second CDP-diacylglycerol to PG.

## Reactions and transport
1. NADH + Dihydroxyacetone phosphate + Hydrogen Ion => NAD + Glycerol 3-phosphate; catalyst: Glycerol-3-phosphate dehydrogenase [NAD(+)], cytoplasmic (gpdh-2)
2. Tetradecanoyl-CoA + Glycerol 3-phosphate => Coenzyme A + LPA(14:0/0:0); catalyst: Probable glycerol-3-phosphate acyltransferase, mitochondrial (acl-6)
3. Stearoyl-CoA + LPA(14:0/0:0) => Coenzyme A + PA(14:0/18:0); catalyst: Putative 1-acyl-sn-glycerol-3-phosphate acyltransferase acl-1 (acl-1)
4. Transport: PA(14:0/18:0) [Mitochondrial Outer Membrane] => PA(14:0/18:0) [Mitochondrial Inner Membrane]
5. Cytidine triphosphate + PA(14:0/18:0) => CDP-DG(14:0/18:0) + Pyrophosphate; catalyst: Phosphatidate cytidylyltransferase (cdgs-1); EC 2.7.7.41
6. CDP-DG(14:0/18:0) + Glycerol 3-phosphate => Cytidine monophosphate + PGP(14:0/18:0); catalyst: CDP-diacylglycerol--glycerol-3-phosphate 3-phosphatidyltransferase (pgs-1); EC 2.7.8.5
7. Water + PGP(14:0/18:0) => PG(14:0/18:0) + Phosphate; catalyst: Uncharacterized protein (F13D11.3)
8. PG(14:0/18:0) + CDP-DG(18:0/20:3(8Z,11Z,14Z)) => Cytidine monophosphate + CL(14:0/18:0/18:0/20:3(8Z,11Z,14Z)); catalyst: Probable cardiolipin synthase (CMP-forming) (crls-1)

## Linked pathways
Glycolysis via Dihydroxyacetone phosphate

## Proteins
Probable glycerol-3-phosphate dehydrogenase 2 (gpdh-2, P34517); Probable cardiolipin synthase (CMP-forming) (crls-1, O01916); Uncharacterized protein (F13D11.3, Q19388); CDP-diacylglycerol--glycerol-3-phosphate 3-phosphatidyltransferase (pgs-1, Q9BL79); Phosphatidate cytidylyltransferase (cdgs-1, P53439); Putative 1-acyl-sn-glycerol-3-phosphate acyltransferase acl-1 (acl-1, Q93841); Probable glycerol-3-phosphate acyltransferase, mitochondrial (acl-6, Q22949)

## Metabolites
CDP-DG(14:0/18:0); CDP-DG(18:0/20:3(8Z,11Z,14Z)); CL(14:0/18:0/18:0/20:3(8Z,11Z,14Z)); Coenzyme A; Cytidine monophosphate; Cytidine triphosphate; Dihydroxyacetone phosphate; Glycerol 3-phosphate; Hydrogen Ion; LPA(14:0/0:0); NAD; NADH; PA(14:0/18:0); PG(14:0/18:0); PGP(14:0/18:0); Phosphate; Pyrophosphate; Stearoyl-CoA; Tetradecanoyl-CoA; Water

## References
PMID 22409430, PMID 28978773, PMID 26121959, PMID 7906398, PMID 9851916, PMID 24449268